Alanine, aspartate and glutamate metabolism in Lactiplantibacillus plantarum AY01
Subsystem of Lactobacillus plantarum AY01 (Tjmoutinho/Lactobacillus), a genome-scale metabolic model of Lactiplantibacillus plantarum AY01. It holds 14 reactions and 19 genes.
The model file names no subsystems; reactions are grouped by the subsystem or pathway that their identifiers have in BiGG, VMH, KEGG or MetaCyc, so a group may be only a fragment of its pathway.

- H2O + NADP + 4-Oxobutanoate -> NADPH + Succinate + 2 H+ in the cytosol. Succinate-semialdehyde:NADP+ oxidoreductase (EC 1.2.1.16, 1.2.1.79), encoded by 1358413_._3_._peg_._152.
- H2O + N-Acetyl-L-aspartate <-> Acetate + L-Aspartate in the cytosol. N-Acetyl-L-aspartate amidohydrolase (EC 3.5.1.15), encoded by 1358413_._3_._peg_._3135.
- H2O + ATP + L-Aspartate + L-Glutamine -> PPi + AMP + L-Glutamate + 2 H+ + L-Asparagine in the cytosol. L-aspartate:L-glutamine amido-ligase (AMP-forming) (EC 6.3.5.4), encoded by 1358413_._3_._peg_._419.
- ATP + NH3 + L-Glutamate -> ADP + Phosphate + L-Glutamine + H+ in the cytosol. L-Glutamate:ammonia ligase (ADP-forming) (EC 6.3.1.2), encoded by 1358413_._3_._peg_._1961.
- H2O + NADP + L-Glutamate <-> NADPH + NH3 + 2-Oxoglutarate + H+ in the cytosol. L-Glutamate:NADP+ oxidoreductase (deaminating) (EC 1.4.1.3, 1.4.1.4), encoded by 1358413_._3_._peg_._844.
- 2-Oxoglutarate + L-Aspartate <-> L-Glutamate + Oxaloacetate in the cytosol. L-Aspartate:2-oxoglutarate aminotransferase (EC 2.6.1.1), encoded by 1358413_._3_._peg_._1634 or 1358413_._3_._peg_._1636 or 1358413_._3_._peg_._1738 or 1358413_._3_._peg_._2668 or 1358413_._3_._peg_._339 or 1358413_._3_._peg_._796 or 1358413_._3_._peg_._797.
- L-Glutamate + H+ -> CO2 + GABA in the cytosol. L-glutamate 1-carboxy-lyase (4-aminobutanoate-forming) (EC 4.1.1.15), encoded by 1358413_._3_._peg_._2538.
- H2O + L-Asparagine -> NH3 + L-Aspartate in the cytosol. L-Asparagine amidohydrolase (EC 3.5.1.1, 3.5.1.38), encoded by 1358413_._3_._peg_._1196.
- ATP + NH3 + L-Aspartate -> PPi + AMP + 2 H+ + L-Asparagine in the cytosol. L-Aspartate:ammonia ligase (AMP-forming) (EC 6.3.1.1, 6.3.5.4), encoded by 1358413_._3_._peg_._399.
- ATP + L-Aspartate + Citrulline <-> PPi + AMP + 2 H+ + L-Argininosuccinate in the cytosol. L-Citrulline:L-aspartate ligase (AMP-forming) (EC 6.3.4.5), encoded by 1358413_._3_._peg_._1422.
- L-Argininosuccinate <-> L-Arginine + Fumarate in the cytosol. 2-(Nomega-L-arginino)succinate arginine-lyase (fumarate-forming) (EC 4.3.2.1), encoded by 1358413_._3_._peg_._1421.
- L-Aspartate <-> NH3 + Fumarate in the cytosol. L-Aspartate ammonia-lyase (EC 3.5.1.38, 4.3.1.1), encoded by 1358413_._3_._peg_._2594.
- H2O + NAD + 4-Oxobutanoate -> NADH + Succinate + 2 H+ in the cytosol. Succinate-semialdehyde:NAD+ oxidoreductase (EC 1.2.1.16, 1.2.1.24), encoded by 1358413_._3_._peg_._152.
- H2O + 2 ATP + CO2 + NH3 <-> 2 ADP + Phosphate + 3 H+ + Carbamoylphosphate in the cytosol. Carbon-dioxide:ammonia ligase (ADP-forming,carbamate-phosphorylating) (EC 6.3.4.16, 6.3.4.16-), encoded by 1358413_._3_._peg_._2173.

Genes: 1358413_._3_._peg_._152, 1358413_._3_._peg_._419, 1358413_._3_._peg_._1421, 1358413_._3_._peg_._3135, 1358413_._3_._peg_._399, 1358413_._3_._peg_._1961, 1358413_._3_._peg_._2173, 1358413_._3_._peg_._844, 1358413_._3_._peg_._1634, 1358413_._3_._peg_._1636, 1358413_._3_._peg_._1738, 1358413_._3_._peg_._2668, 1358413_._3_._peg_._339, 1358413_._3_._peg_._796, 1358413_._3_._peg_._797, 1358413_._3_._peg_._2538, 1358413_._3_._peg_._1422, 1358413_._3_._peg_._1196, 1358413_._3_._peg_._2594